One subsystem of Path2Models BMID000000142743, a genome-scale metabolic model of Clostridium botulinum (strain 230613 / Type F): 11 reactions and 10 genes.
The model assigns no subsystems; reactions are grouped by the KEGG pathway of their KEGG reaction, so a group may be only a fragment of its pathway. Arrows are two-way because the pipeline did not curate directions.

reaction | equation | compartment | EC | gene rule | PMID
ATP:(R)-glycerate 3-phosphotransferase | H(+) + 3-phospho-D-glycerate + ADP <=> D-glycerate + ATP | intracellular | 2.7.1.31 | CBF_2273 | -
UDPglucose:1,2-diacylglycerol 3-D-glucosyltransferase | H(+) + UDP + 3-D-Glucosyl-1,2-diacylglycerol <=> UDP-D-glucose(2-) + 1,2-diacyl-sn-glycerol | intracellular | 2.4.1.157 | CBF_0155 | -
ATP:1,2-diacylglycerol 3-phosphotransferase | H(+) + a 1,2-diacylglycerol-3-phosphate + ADP <=> ATP + 1,2-diacyl-sn-glycerol | intracellular | 2.7.1.107 | CBF_2992 | -
1,2-diacyl-sn-glycerol 3-phosphate phosphohydrolase | 1,2-diacyl-sn-glycerol + phosphate <=> a 1,2-diacylglycerol-3-phosphate + H2O | intracellular | 3.1.3.4, 3.1.3.81 | CBF_2992 | -
acyl-CoA:1-acyl-sn-glycerol-3-phosphate 2-O-acyltransferase | a 1,2-diacylglycerol-3-phosphate + CoA <=> 1-acyl-sn-glycerol 3-phosphate + acyl-CoA | intracellular | 2.3.1.51 | CBF_0241 or CBF_0468 | -
acyl-CoA:sn-glycerol-3-phosphate 1-O-acyltransferase | CoA + 1-acyl-sn-glycerol 3-phosphate <=> acyl-CoA + sn-glycerol 3-phosphate(2-) | intracellular | 2.3.1.15 | CBF_2504 | -
ATP:glycerol 3-phosphotransferase | H(+) + sn-glycerol 3-phosphate(2-) + ADP <=> ATP + alditol | intracellular | 2.7.1.30 | CBF_2826 | -
glycerol:NAD+ 2-oxidoreductase | H(+) + NADH(2-) + glycerone <=> NAD(+) + alditol | intracellular | 1.1.1.1, 1.1.1.14, 1.1.1.287, 1.1.1.6, 1.1.99.22 | CBF_1032 or CBF_2051 | -
glycerol:NADP+ 2-oxidoreductase (glycerone-forming) | H(+) + glycerone + NADPH <=> NADP(+) + alditol | intracellular | 1.1.1.-, 1.1.1.156 | CBF_1032 or CBF_2051 | -
sn-glycerol-3-phosphate phosphohydrolase | H2O + sn-glycerol 3-phosphate(2-) <=> alditol + phosphate | intracellular | 3.1.3.21 | CBF_2826 | -
ATP:glycerone phosphotransferase | H(+) + ADP + glycerone phosphate <=> ATP + glycerone | intracellular | 2.7.1.29 | CBF_1031 | -

Subsystem: Glycerolipid metabolism